A KEGG organism pathway
Organism: Vreelandella aquamarina SCSIO 43005 (Prokaryotes > Bacteria > other Gammaproteobacteria > Vreelandella)
Projected from a reference pathway through KEGG orthologs, so not all of it need apply to this organism.

Reaction sequence 1:
(1) Sulfate <=> Adenylyl sulfate. ATP + Sulfate <=> Diphosphate + Adenylyl sulfate (R00529, EC 2.7.7.4). Catalysed by bifunctional enzyme CysN/CysC: CTT34_12110; sulfate adenylyltransferase subunit 1: CTT34_11940; sulfate adenylyltransferase subunit 2: CTT34_11945, CTT34_12115.
(2) Adenylyl sulfate => 3'-Phosphoadenylyl sulfate. ATP + Adenylyl sulfate <=> ADP + 3'-Phosphoadenylyl sulfate (R00509, EC 2.7.1.25). Catalysed by bifunctional enzyme CysN/CysC: CTT34_12110.
(3) 3'-Phosphoadenylyl sulfate => Sulfite. Thioredoxin + 3'-Phosphoadenylyl sulfate <=> Thioredoxin disulfide + Sulfite + Adenosine 3',5'-bisphosphate (R02021, EC 1.8.4.8). Catalysed by phosphoadenosine phosphosulfate reductase: CTT34_06455.
(4) Sulfite <=> Hydrogen sulfide. Hydrogen sulfide + 3 NADP+ + 3 H2O <=> Sulfite + 3 NADPH + 3 H+ (R00858, EC 1.8.1.2). Catalysed by sulfite reductase (NADPH) hemoprotein beta-component: CTT34_09295.

Reaction sequence 2 (genes listed for only part of it):
(1) S,S-Dimethyl-beta-propiothetin => 3-(Methylthio)propanoate. Reaction R10333. No gene is listed for this step.
(2) 3-(Methylthio)propanoate => 3-(Methylthio)propanoyl-CoA. ATP + 3-(Methylthio)propanoate + CoA <=> AMP + Diphosphate + 3-(Methylthio)propanoyl-CoA (R10820, EC 6.2.1.44). Catalysed by 3-(methylthio)propionyl---CoA ligase: CTT34_04880.
(3) 3-(Methylthio)propanoyl-CoA => 3-(Methylthio)acryloyl-CoA. 3-(Methylthio)propanoyl-CoA + Acceptor <=> 3-(Methylthio)acryloyl-CoA + Reduced acceptor (R11130, EC 1.3.99.41). Catalysed by 3-(methylsulfanyl)propanoyl-CoA dehydrogenase: CTT34_04875, CTT34_06780.
(4) 3-(Methylthio)acryloyl-CoA => Methanethiol + Acetaldehyde. Reaction R10936. No gene is listed for this step.

Further reactions:
* L-Serine => O-Acetyl-L-serine. L-Serine + Acetyl-CoA <=> O-Acetyl-L-serine + CoA (R00586, EC 2.3.1.30). Catalysed by serine O-acetyltransferase: cysE (CTT34_03455).
* 3'-Phosphoadenylyl sulfate => Adenylyl sulfate. 3'-Phosphoadenylyl sulfate + H2O <=> Adenylyl sulfate + Orthophosphate (R00508, EC 3.1.3.7). Catalysed by 3'(2'), 5'-bisphosphate nucleotidase: cysQ (CTT34_12105).
* O-Succinyl-L-homoserine + Hydrogen sulfide => Succinate + L-Homocysteine. O-Succinyl-L-homoserine + Hydrogen sulfide <=> L-Homocysteine + Succinate (R01288, EC 2.5.1.-). Catalysed by O-succinylhomoserine sulfhydrylase: CTT34_07985.
* Thiosulfate => Sulfite. Thiosulfate + Cyanide ion <=> Sulfite + Thiocyanate (R01931, EC 2.8.1.1). Catalysed by thiosulfate/3-mercaptopyruvate sulfurtransferase: CTT34_09065, CTT34_11785.
* L-Homoserine => O-Succinyl-L-homoserine. Succinyl-CoA + L-Homoserine <=> CoA + O-Succinyl-L-homoserine (R01777, EC 2.3.1.46). Catalysed by homoserine O-acetyltransferase/O-succinyltransferase: CTT34_01945.

Other genes on the map:
* CTT34_06365: thiosulfate transporter subunit [K02048]
* cysT (CTT34_06360): sulfate ABC transporter permease subunit CysT [K02046]
* cysW (CTT34_06355): sulfate ABC transporter permease subunit CysW [K02047]
* CTT34_06350: sulfate ABC transporter ATP-binding protein [K02045; EC 7.3.2.3]

This pathway is Sulfur metabolism - Vreelandella aquamarina SCSIO 43005.
KEGG pathway hmd00920
Class: Metabolism > Energy metabolism

Sulfur is an essential element for life and the metabolism of organic sulfur compounds plays an important role in the global sulfur cycle. Sulfur occurs in various oxidation states ranging from +6 in sulfate to -2 in sulfide (H2S). Sulfate reduction can occur in both an energy consuming assimilatory pathway and an energy producing dissimilatory pathway. The assimilatory pathway, which is found in a wide range of organisms, produces reduced sulfur compounds for the biosynthesis of S-containing amino acids and does not lead to direct excretion of sulfide. In the dissimilatory pathway, which is restricted to obligatory anaerobic bacterial and archaeal lineages, sulfate (or sulfur) is the terminal electron acceptor of the respiratory chain producing large quantities of inorganic sulfide. Both pathways start from the activation of sulfate by reaction with ATP to form adenylyl sulfate (APS). In the assimilatory pathway APS is converted to 3'-phosphoadenylyl sulfate (PAPS) and then reduced to sulfite, and sulfite is further reduced to sulfide by the assimilatory sulfite reductase. In the dissimilatory pathway APS is directly reduced to sulfite, and sulfite is further reduced to sulfide by the dissimilatory sulfite reductase. The capacity for oxidation of sulfur is quite widespread among bacteria and archaea, comprising phototrophs and chemolithoautotrophs. The SOX (sulfur-oxidation) system is a well-known sulfur oxidation pathway and is found in both photosynthetic and non-photosynthetic sulfur-oxidizing bacteria. Green sulfur bacteria and purple sulfur bacteria carry out anoxygenic photosynthesis with reduced sulfur compounds such as sulfide and elemental sulfur, as well as thiosulfate (in some species with the SOX system), as the electron donor for photoautotrophic growth. In some chemolithoautotrophic sulfur oxidizers (such as Thiobacillus denitrificans), it has been suggested that dissimilatory sulfur reduction enzymes operate in the reverse direction, forming a sulfur oxidation pathway from sulfite to APS and then to sulfate.
